Fluorobenzoate degradation in Bacteroides fragilis YCH46
Subsystem of 295405.11 (emmamglass/PATHGENN), a genome-scale metabolic model of Bacteroides fragilis YCH46. It holds 3 reactions and 4 genes.
The model file names no subsystems; reactions are grouped by the subsystem or pathway that their identifiers have in BiGG, VMH, KEGG or MetaCyc, so a group may be only a fragment of its pathway.
Identifiers like rjg:CCGE525_23665 are KEGG genes, often of other species, which seem to stand in for this genome's matching genes.

reaction | equation | compartment | EC | gene rule | PMID
4-fluoromuconolactone lyase (decyclizing) | 4-Fluoromuconolactone -> 3-Fluoro-cis,cis-muconate + H+ | cytosol | 5.5.1.1 | rjg:CCGE525_23665 | -
5-fluoromuconolactone lactonohydrolase | 5-Fluoromuconolactone + H2O <-> F- + 2 H+ + Maleylacetate | cytosol | 3.1.1.45 | lgl:AO203_08880 or thc:TCCBUS3UF1_17280 or llu:AKJ09_01258 | -
4-fluoromuconolactone lactonohydrolase | H2O + 4-Fluoromuconolactone <-> 2 H+ + F- + Maleylacetate | cytosol | 3.1.1.45 | lgl:AO203_08880 or thc:TCCBUS3UF1_17280 or llu:AKJ09_01258 | -